One subsystem of SRR9274971.asm1 (Gibbons-Lab/2021_microbiome_course_data), a genome-scale metabolic model of an organism or community that the file does not name: 17 reactions and 41 genes.
The model file names no subsystems; reactions are grouped by the subsystem or pathway that their identifiers have in BiGG, VMH, KEGG or MetaCyc, so a group may be only a fragment of its pathway.

- 4-Hydroxy-L-threonine <-> Glycolaldehyde + Glycine in the cytosol. 4-hydroxy-L-threonine aldolase, encoded by k141_446_4.
- L-Serine + 5,6,7,8-Tetrahydrofolate <-> Glycine + H2O + 5,10-Methylenetetrahydrofolate in the cytosol. Glycine hydroxymethyltransferase, reversible (EC 2.1.2.1), encoded by k141_1050_1 or k141_1071_4 or k141_589_13 or k141_6_6. Rhea 15481, 15482; KEGG R00945; MetaNetX MNXR100142.
- Acetyl-CoA + Glycine <-> L-2-Amino-3-oxobutanoate + Coenzyme A in the cytosol. Glycine C-acetyltransferase (EC 2.3.1.29, 2.3.1.37), encoded by k141_211_47. Rhea 20736, 20737; KEGG R00371; MetaNetX MNXR100313.
- (S)-2-Hydroxyglutarate + Nicotinamide adenine dinucleotide <-> 2-Oxoglutarate + H+ + Nicotinamide adenine dinucleotide - reduced in the cytosol. (S)-alpha-hydroxyglutarate dehydrogenase (EC 1.1.1.272, 1.1.1.399), encoded by k141_410_12. MetaNetX MNXR95630.
- Nicotinamide adenine dinucleotide phosphate + D-Serine <-> 2-Aminomalonate semialdehyde + H+ + Nicotinamide adenine dinucleotide phosphate - reduced in the cytosol. D-serine dehydrogenase, encoded by k141_783_5. Rhea 30107, 30108; MetaNetX MNXR97797.
- Nicotinamide adenine dinucleotide phosphate + L-Serine <-> 2-Aminomalonate semialdehyde + H+ + Nicotinamide adenine dinucleotide phosphate - reduced in the cytosol. L-serine dehydrogenase (EC 1.1.1.276), encoded by k141_783_5. Rhea 21596, 21597; KEGG R06126; MetaNetX MNXR101242.
- ATP + (R)-Glycerate -> D-Glycerate 2-phosphate + ADP + H+ in the cytosol. Glycerate kinase (EC 2.7.1.165, 2.7.1.31), encoded by k141_1022_5 or k141_286_1. Rhea 27377, 27378; KEGG R08572; MetaNetX MNXR100329.
- L-Aspartate 4-semialdehyde + H+ + Nicotinamide adenine dinucleotide - reduced -> L-Homoserine + Nicotinamide adenine dinucleotide in the cytosol. Homoserine dehydrogenase  NADH   irreversible (EC 1.1.1.3), encoded by k141_178_24 or k141_912_23. Rhea 15757, 15758; KEGG R01773; MetaNetX MNXR100735.
- 3-Phospho-D-glycerate + Nicotinamide adenine dinucleotide -> 3-Phosphohydroxypyruvate + H+ + Nicotinamide adenine dinucleotide - reduced in the cytosol. Phosphoglycerate dehydrogenase (EC 1.1.1.95), encoded by k141_1068_334 or k141_237_8 or k141_410_12 or k141_477_9 or k141_6_238 or k141_6_82 or (k141_227_1 and k141_477_9). Rhea 12641, 12642; KEGG R01513; MetaNetX MNXR102527.
- 3-Phosphohydroxypyruvate + L-Glutamate -> 2-Oxoglutarate + O-Phospho-L-serine in the cytosol. Phosphoserine transaminase (EC 2.6.1.52), encoded by k141_1068_257 or k141_459_2. Rhea 14329, 14330; KEGG R04173; MetaNetX MNXR103225.
- H2O + O-Phospho-L-serine -> Phosphate + L-Serine in the cytosol. Phosphoserine phosphatase (L-serine) (EC 3.1.3.3), encoded by k141_1068_614 or k141_589_36 or k141_934_19 or k141_949_31 or (k141_304_52 and k141_949_31). Rhea 21208, 21209; KEGG R00582; MetaNetX MNXR103260.
- L-Serine -> Ammonium + Pyruvate in the cytosol. L-serine deaminase (EC 4.3.1.15, 4.3.1.17, 4.3.1.19), encoded by k141_1022_14 or k141_1022_9 or k141_277_15 or k141_327_3 or k141_669_2 or k141_680_168 or k141_684_3 or k141_753_1 or (k141_277_15 and k141_753_1). Rhea 19169, 19170; KEGG R00220, R00223; MetaNetX MNXR104339.
- H2O + O-Phospho-L-serine -> Phosphate + L-Serine in the periplasm. Phospho-L-serine phosphatase (periplasmic) (EC 3.1.3.3), encoded by k141_163_17 or k141_217_3. Rhea 21208, 21209; KEGG R00582; MetaNetX MNXR103260.
- H2O + O2 + Sarcosine -> Formaldehyde + Glycine + Hydrogen peroxide in the cytosol. Sarcosine oxidase (EC 1.5.3.1), encoded by k141_1071_1 or k141_1100_1. Rhea 13313, 13314; KEGG R00610; MetaNetX MNXR104272.
- D-Serine -> Ammonium + Pyruvate in the cytosol. D-serine deaminase (EC 4.3.1.18), encoded by k141_546_1 or k141_680_168. Rhea 13977, 13978; KEGG R00221; MetaNetX MNXR104338.
- (S)-2-Hydroxyglutarate + O2 -> 2-Oxoglutarate + Hydrogen peroxide in the cytosol. S-2-hydroxyglutarate oxidase, encoded by k141_336_3.
- Nicotinamide adenine dinucleotide + L-Threonine -> L-2-Amino-3-oxobutanoate + H+ + Nicotinamide adenine dinucleotide - reduced in the cytosol. L-threonine dehydrogenase (EC 1.1.1.103), encoded by k141_211_48 or k141_728_2. Rhea 13161, 13162; KEGG R01465; MetaNetX MNXR103402.

Genes: k141_446_4, k141_410_12, k141_783_5, k141_1050_1, k141_1071_4, k141_589_13, k141_6_6, k141_211_47, k141_1022_5, k141_286_1, k141_178_24, k141_912_23, k141_1068_334, k141_237_8, k141_477_9, k141_6_238, k141_6_82, k141_227_1, k141_1068_257, k141_459_2, k141_1068_614, k141_589_36, k141_934_19, k141_949_31, k141_304_52, k141_163_17, k141_217_3, k141_1071_1, k141_1100_1, k141_546_1, k141_680_168, k141_1022_14, k141_1022_9, k141_277_15, k141_327_3, k141_669_2, k141_684_3, k141_753_1, k141_336_3, k141_211_48, k141_728_2

Subsystem: Glycine and Serine Metabolism